One subsystem of Path2Models BMID000000141974, a genome-scale metabolic model of Tolumonas auensis (strain DSM 9187 / TA4): 4 reactions and 8 genes.
The model assigns no subsystems; reactions are grouped by the KEGG pathway of their KEGG reaction, so a group may be only a fragment of its pathway. Arrows are two-way because the pipeline did not curate directions.

reaction | equation | compartment | EC | gene rule | PMID
reduced ferredoxin:acetylene oxidoreductase (ATP-hydrolysing) | 2 H(+) + reduced ferredoxin + H2O + ATP + acetylene <=> oxidized ferredoxin + ADP + phosphate + ethene | intracellular | 1.18.6.1 | Tola_0650 or Tola_0651 or Tola_0652 or Tola_2343 | -
R05351 | H(+) + NADH(2-) + acetyl-CoA(4-) <=> CoA + oxirane + NAD(+) | intracellular | 1.1.1.- | Tola_1790 or Tola_1928 | -
trans-3-Chloro-2-propene-1-ol:NAD+ oxidoreductase | H(+) + NADH(2-) + trans-3-Chloroallyl aldehyde <=> 3-chloroprop-2-en-1-ol + NAD(+) | intracellular | 1.1.1.1 | Tola_2176 or Tola_2876 | -
cis-3-chloro-2-propene-1-ol:NAD+ oxidoreductase | H(+) + NADH(2-) + cis-3-Chloroallyl aldehyde <=> cis-3-chloroprop-2-en-1-ol + NAD(+) | intracellular | 1.1.1.1 | Tola_2176 or Tola_2876 | -

Genes: Tola_0650, Tola_0651, Tola_0652, Tola_2343, Tola_1790, Tola_1928, Tola_2176, Tola_2876

Subsystem: Chloroalkane and chloroalkene degradation